Model Exported from COBRA Toolbox (Apolinario8/UC_projeto): Reactions with no subsystem (part 1 of 5)
Organism: an organism or community that the file does not name
573 reactions and 361 genes.

- 2 Ferricytochrome b5 + NADH <-> 2 Ferrocytochrome b5 + H+ + NAD+ in the cytoplasm. ferrocytochrome b5 recycle, cytosol, no gene assigned.
- ATP + H2O -> ADP + H+ + Phosphate in the cytoplasm. Non-growth associated ATP maintenance, no gene assigned.
- L-Asparagine + ATP + tRNA(Asn) -> AMP + L-Asparaginyl-tRNA(Asn) + Diphosphate in the mitochondrion. asparagine---tRNA ligase, encoded by COBRAProtein68.
- L-Aspartate + H2O + O2 -> Hydrogen peroxide + Ammonium + Oxaloacetate in the cytoplasm. L-aspartate oxidase, encoded by COBRAProtein69.
- 2-Oxoglutarate + L-Aspartate <-> L-Glutamate + Oxaloacetate in the cytoplasm. aspartate aminotransferase, encoded by COBRAProtein73.
- 0.000504182 alpha-Carotene [chloroplast] + 0.135458 L-Alanine [cytoplasm] + 0.000100836 Antheraxanthin [thylakoid] + 0.0575939 L-Arabinose [cytoplasm] + 0.00110184 L-Arginine [cytoplasm] + 0.0965383 L-Asparagine [cytoplasm] + 0.0965383 L-Aspartate [cytoplasm] + 0.001185 2'-O-all-cis-5,9,12,15-octadecatetraenoyl-sulfoquinovosyldiacylglycerol (2'-18:4(5,9,12,15)/18:1(11Z)/16:0) [cytoplasm] + 0.012331 2'-O-all-cis-5,9,12,15-octadecatetraenoyl-sulfoquinovosyldiacylglycerol (2'-18:4(5,9,12,15)/18:1(9Z)/16:0) [cytoplasm] + 0.012331 2'-O-all-cis-5,9,12,15-octadecatetraenoyl-sulfoquinovosyldiacylglycerol (2'-18:4(5,9,12,15)/18:2(9Z,12Z)/16:0) [cytoplasm] + 0.012331 2'-O-all-cis-5,9,12,15-octadecatetraenoyl-sulfoquinovosyldiacylglycerol (2'-18:4(5,9,12,15)/18:3(9Z,12Z,15Z)/16:0) [cytoplasm] + 0.012331 2'-O-all-cis-5,9,12-octadecatrienoyl-sulfoquinovosyldiacylglycerol (2'-18:3(5,9,12)/18:1(11Z)/16:0) [cytoplasm] + 0.00979358 2'-O-all-cis-5,9,12-octadecatrienoyl-sulfoquinovosyldiacylglycerol (2'-18:3(5,9,12)/18:1(9Z)/16:0) [cytoplasm] + 0.00576127 2'-O-all-cis-5,9,12-octadecatrienoyl-sulfoquinovosyldiacylglycerol (2'-18:3(5,9,12)/18:2(9Z,12Z)/16:0) [cytoplasm] + 0.00603501 2'-O-all-cis-5,9,12-octadecatrienoyl-sulfoquinovosyldiacylglycerol (2'-18:3(5,9,12)/18:3(9Z,12Z,15Z)/16:0) [cytoplasm] + 39.24 ATP [cytoplasm] + 0.00141171 beta-Carotene [thylakoid] + 0.0100836 Chlorophyll a [thylakoid] + 0.0165469 Chlorophyll b [thylakoid] + 0.104206 CTP [cytoplasm] + 0.0190605 L-Cysteine [cytoplasm] + 0.00217969 dATP [cytoplasm] + 0.00387501 dCTP [cytoplasm] + 0.00844513 Digalactosyldiacylglycerol (1-(9Z)-octadecenoyl,2-hexadecanoyl, 18:1(9Z)/16:0) [chloroplast] + 0.00643997 Digalactosyldiacylglycerol (1-(9Z)-octadecenoyl,2-(7Z)-hexadecenoyl, 18:1(9Z)/16:1(7Z)) [chloroplast] + 0.00643997 Digalactosyldiacylglycerol (1-(9Z)-octadecenoyl,2-(9Z)-hexadecenoyl, 18:1(9Z)/16:1(9Z)) [chloroplast] + 0.00790866 Digalactosyldiacylglycerol (1-(9Z)-octadecenoyl,2-(7Z,10Z)-hexadecadienoyl, 18:1(9Z)/16:2(7Z,10Z)) [chloroplast] + 0.00592218 Digalactosyldiacylglycerol (1-(9Z)-octadecenoyl,2-(4Z,7Z,10Z)-hexadecatrienoyl, 18:1(9Z)/16:3(4Z,7Z,10Z)) [chloroplast] + 0.00592218 Digalactosyldiacylglycerol (1-(9Z)-octadecenoyl,2-(7Z,10Z,13Z)-hexadecatrienoyl, 18:1(9Z)/16:3(7Z,10Z,13Z)) [chloroplast] + 0.00447209 Digalactosyldiacylglycerol (1-(9Z,12Z)-octadecadienoyl,2-hexadecanoyl, 18:2(9Z,12Z)/16:0) [chloroplast] + 0.00246693 Digalactosyldiacylglycerol (1-(9Z,12Z)-octadecadienoyl,2-(7Z)-hexadecenoyl, 18:2(9Z,12Z)/16:1(7Z)) [chloroplast] + 0.00246693 Digalactosyldiacylglycerol (1-(9Z,12Z)-octadecadienoyl,2-(9Z)-hexadecenoyl, 18:2(9Z,12Z)/16:1(9Z)) [chloroplast] + 0.00393562 Digalactosyldiacylglycerol (1-(9Z,12Z)-octadecadienoyl,2-(7Z,10Z)-hexadecadienoyl, 18:2(9Z,12Z)/16:2(7Z,10Z)) [chloroplast] + 0.00194914 Digalactosyldiacylglycerol (1-(9Z,12Z)-octadecadienoyl,2-(4Z,7Z,10Z)-hexadecatrienoyl, 18:2(9Z,12Z)/16:3(4Z,7Z,10Z)) [chloroplast] + 0.00194914 Digalactosyldiacylglycerol (1-(9Z,12Z)-octadecadienoyl,2-(7Z,10Z,13Z)-hexadecatrienoyl, 18:2(9Z,12Z)/16:3(7Z,10Z,13Z)) [chloroplast] + 0.00487411 Digalactosyldiacylglycerol (1-(9Z,12Z,15Z)-octadecatrienoyl,2-hexadecanoyl, 18:3(9Z,12Z,15Z)/16:0) [chloroplast] + 0.00650571 Digalactosyldiacylglycerol (1-(9Z,12Z,15Z)-octadecatrienoyl,2-(7Z,10Z)-hexadecadienoyl, 18:3(9Z,12Z,15Z)/16:2(7Z,10Z)) [chloroplast] + 0.00451923 Digalactosyldiacylglycerol (1-(9Z,12Z,15Z)-octadecatrienoyl,2-(4Z,7Z,10Z)-hexadecatrienoyl, 18:3(9Z,12Z,15Z)/16:3(4Z,7Z,10Z)) [chloroplast] + 0.00451923 Digalactosyldiacylglycerol (1-(9Z,12Z,15Z)-octadecatrienoyl,2-(7Z,10Z,13Z)-hexadecatrienoyl, 18:3(9Z,12Z,15Z)/16:3(7Z,10Z,13Z)) [chloroplast] + 0.00387501 dGTP [cytoplasm] + 0.000201233 diacylglyceryl-N,N,N-trimethylhomoserine (18:1(9Z)/18:2(9Z,12Z)) [cytoplasm] + 0.000403535 diacylglyceryl-N,N,N-trimethylhomoserine (18:1(9Z)/18:3(5Z,9Z,12Z)) [cytoplasm] + 0.000269737 diacylglyceryl-N,N,N-trimethylhomoserine (18:1(9Z)/18:4(5Z,9Z,12Z,15Z)) [cytoplasm] + 7.45306e-05 diacylglyceryl-N,N,N-trimethylhomoserine (18:2(9Z,12Z)/18:1(11Z)) [cytoplasm] + 7.45306e-05 diacylglyceryl-N,N,N-trimethylhomoserine (18:2(9Z,12Z)/18:1(9Z)) [cytoplasm] + 0.00040353 diacylglyceryl-N,N,N-trimethylhomoserine (18:2(9Z,12Z)/18:2(9Z,12Z)) [cytoplasm] + 0.00161842 diacylglyceryl-N,N,N-trimethylhomoserine (18:2(9Z,12Z)/18:3(5Z,9Z,12Z)) [cytoplasm] + 7.5126e-05 diacylglyceryl-N,N,N-trimethylhomoserine (18:2(9Z,12Z)/18:4(5Z,9Z,12Z,15Z)) [cytoplasm] + 0.000336279 diacylglyceryl-N,N,N-trimethylhomoserine (18:3(9Z,12Z,15Z)/18:1(11Z)) [cytoplasm] + 0.000336279 diacylglyceryl-N,N,N-trimethylhomoserine (18:3(9Z,12Z,15Z)/18:1(9Z)) [cytoplasm] + 0.00108183 diacylglyceryl-N,N,N-trimethylhomoserine (18:3(9Z,12Z,15Z)/18:3(5Z,9Z,12Z)) [cytoplasm] + 0.000406767 diacylglyceryl-N,N,N-trimethylhomoserine (18:3(9Z,12Z,15Z)/18:4(5Z,9Z,12Z,15Z)) [cytoplasm] + 0.00217969 dTTP [cytoplasm] + 0.160831 D-Galactose [cytoplasm] + 1.42734 alpha-D-glucose [cytoplasm] + 0.0413095 L-Glutamine [cytoplasm] + 0.122168 L-Glutamate [cytoplasm] + 0.11809 Glycine [cytoplasm] + 0.104206 GTP [cytoplasm] + 29.89 H2O [cytoplasm] + 0.018079 L-Histidine [cytoplasm] + 0.0434119 L-Isoleucine [cytoplasm] + 0.104537 L-Leucine [cytoplasm] + 0.000655436 Loroxanthin [thylakoid] + 0.00126045 Lutein [thylakoid] + 0.0611469 L-Lysine [cytoplasm] + 0.109065 D-Mannose [cytoplasm] + 0.0237197 L-Methionine [cytoplasm] + 0.00433865 Monogalactosyldiacylglycerol (1-(9Z)-octadecenoyl,2-hexadecanoyl, 18:1(9Z)/16:0) [chloroplast] + 0.0039904 Monogalactosyldiacylglycerol (1-(9Z)-octadecenoyl,2-(7Z)-hexadecenoyl, 18:1(9Z)/16:1(7Z)) [chloroplast] + 0.0039904 Monogalactosyldiacylglycerol (1-(9Z)-octadecenoyl,2-(9Z)-hexadecenoyl, 18:1(9Z)/16:1(9Z)) [chloroplast] + 0.00587812 Monogalactosyldiacylglycerol (1-(9Z)-octadecenoyl,2-(7Z,10Z)-hexadecadienoyl, 18:1(9Z)/16:2(7Z,10Z)) [chloroplast] + 0.00587812 Monogalactosyldiacylglycerol (1-(9Z)-octadecenoyl,2-(7Z,10Z,13Z)-hexadecatrienoyl, 18:1(9Z)/16:3(7Z,10Z,13Z)) [chloroplast] + 0.00703598 Monogalactosyldiacylglycerol (1-(9Z,12Z)-octadecadienoyl,2-hexadecanoyl, 18:2(9Z,12Z)/16:0) [chloroplast] + 0.00668773 Monogalactosyldiacylglycerol (1-(9Z,12Z)-octadecadienoyl,2-(7Z)-hexadecenoyl, 18:2(9Z,12Z)/16:1(7Z)) [chloroplast] + 0.00668773 Monogalactosyldiacylglycerol (1-(9Z,12Z)-octadecadienoyl,2-(9Z)-hexadecenoyl, 18:2(9Z,12Z)/16:1(9Z)) [chloroplast] + 0.0133813 Monogalactosyldiacylglycerol (1-(9Z,12Z)-octadecadienoyl,2-(7Z,10Z)-hexadecadienoyl, 18:2(9Z,12Z)/16:2(7Z,10Z)) [chloroplast] + 0.00857546 Monogalactosyldiacylglycerol (1-(9Z,12Z)-octadecadienoyl,2-(4Z,7Z,10Z)-hexadecatrienoyl, 18:2(9Z,12Z)/16:3(4Z,7Z,10Z)) [chloroplast] + 0.00857546 Monogalactosyldiacylglycerol (1-(9Z,12Z)-octadecadienoyl,2-(7Z,10Z,13Z)-hexadecatrienoyl, 18:2(9Z,12Z)/16:3(7Z,10Z,13Z)) [chloroplast] + 0.00324254 Monogalactosyldiacylglycerol (1-(9Z,12Z)-octadecadienoyl,2-(4Z,7Z,10Z,13Z)-hexadecatetraenoyl, 18:2(9Z,12Z)/16:4(4Z,7Z,10Z,13Z)) [chloroplast] + 0.00378855 Monogalactosyldiacylglycerol (1-(9Z,12Z,15Z)-octadecatrienoyl,2-hexadecanoyl, 18:3(9Z,12Z,15Z)/16:0) [chloroplast] + 0.0101339 Monogalactosyldiacylglycerol (1-(9Z,12Z,15Z)-octadecatrienoyl,2-(7Z,10Z)-hexadecadienoyl, 18:3(9Z,12Z,15Z)/16:2(7Z,10Z)) [chloroplast] + 0.00532802 Monogalactosyldiacylglycerol (1-(9Z,12Z,15Z)-octadecatrienoyl,2-(4Z,7Z,10Z)-hexadecatrienoyl, 18:3(9Z,12Z,15Z)/16:3(4Z,7Z,10Z)) [chloroplast] + 0.00532802 Monogalactosyldiacylglycerol (1-(9Z,12Z,15Z)-octadecatrienoyl,2-(7Z,10Z,13Z)-hexadecatrienoyl, 18:3(9Z,12Z,15Z)/16:3(7Z,10Z,13Z)) [chloroplast] + 0.0284491 Monogalactosyldiacylglycerol (1-(9Z,12Z,15Z)-octadecatrienoyl,2-(4Z,7Z,10Z,13Z)-hexadecatetraenoyl, 18:3(9Z,12Z,15Z)/16:4(4Z,7Z,10Z,13Z)) [chloroplast] + 0.0005546 Neoxanthin [thylakoid] + 0.00191944 1-Phosphatidyl-D-myo-inositol (1-(11Z)-octadecenoyl,2-hexadecanoyl, 18:1(11Z)/16:0) [cytoplasm] + 0.000258387 1-Phosphatidyl-D-myo-inositol (1-(9Z)-octadecenoyl,2-hexadecanoyl, 18:1(9Z)/16:0) [cytoplasm] + 0.0114349 phosphatidylethanolamine (18:0/18:3(5Z,9Z,12Z)) [cytoplasm] + 0.000653357 phosphatidylethanolamine (18:0/18:4(5Z,9Z,12Z,15Z)) [cytoplasm] + 0.0119332 phosphatidylethanolamine (18:1(11Z)/18:3(5Z,9Z,12Z)) [cytoplasm] + 0.000127175 phosphatidylethanolamine (18:1(11Z)/18:4(5Z,9Z,12Z,15Z)) [cytoplasm] + 0.0119332 phosphatidylethanolamine (18:1(9Z)/18:3(5Z,9Z,12Z)) [cytoplasm] + 3.85379e-06 phosphatidylethanolamine (18:1(9Z)/18:4(5Z,9Z,12Z,15Z)) [cytoplasm] + 0.0184645 phosphatidylethanolamine (18:2(9Z,12Z)/18:3(5Z,9Z,12Z)) [cytoplasm] + 0.0141608 Phosphatidylglycerol (1-(11Z)-octadecenoyl,2-hexadecanoyl, 18:1(11Z)/16:0) [chloroplast] + 0.00718915 Phosphatidylglycerol (1-(11Z)-octadecenoyl,2-(3E)-hexadecenoyl, 18:1(11Z)/16:1(3E)) [chloroplast] + 0.0141608 Phosphatidylglycerol (1-(9Z)-octadecenoyl,2-hexadecanoyl, 18:1(9Z)/16:0) [chloroplast] + 0.00718915 Phosphatidylglycerol (1-(9Z)-octadecenoyl,2-(3E)-hexadecenoyl, 18:1(9Z)/16:1(3E)) [chloroplast] + 0.0101199 Phosphatidylglycerol (1-(9Z,12Z)-octadecadienoyl,2-hexadecanoyl, 18:2(9Z,12Z)/16:0) [chloroplast] + 0.00314817 Phosphatidylglycerol (1-(9Z,12Z)-octadecadienoyl,2-(3E)-hexadecenoyl, 18:2(9Z,12Z)/16:1(3E)) [chloroplast] + 0.0100804 Phosphatidylglycerol (1-(9Z,12Z,15Z)-octadecatrienoyl,2-hexadecanoyl, 18:3(9Z,12Z,15Z)/16:0) [chloroplast] + 0.00310869 Phosphatidylglycerol (1-(9Z,12Z,15Z)-octadecatrienoyl,2-(3E)-hexadecenoyl, 18:3(9Z,12Z,15Z)/16:1(3E)) [chloroplast] + 0.0459609 L-Phenylalanine [cytoplasm] + 0.0626124 L-Proline [cytoplasm] + 0.0727318 L-Serine [cytoplasm] + 0.00244536 Sulfoquinovosyldiacylglycerol (dihexadecanoyl, n-C16:0) [chloroplast] + 0.00838701 Sulfoquinovosyldiacylglycerol (1-(11Z)-octadecenoyl,2-hexadecanoyl, 18:1(11Z)/16:0) [chloroplast] + 0.00838701 Sulfoquinovosyldiacylglycerol (1-(9Z)-octadecenoyl,2-hexadecanoyl, 18:1(9Z)/16:0) [chloroplast] + 0.0042539 Sulfoquinovosyldiacylglycerol (1-(9Z,12Z)-octadecadienoyl,2-hexadecanoyl, 18:2(9Z,12Z)/16:0) [chloroplast] + 0.00453447 Sulfoquinovosyldiacylglycerol (1-(9Z,12Z,15Z)-octadecatrienoyl,2-hexadecanoyl, 18:3(9Z,12Z,15Z)/16:0) [chloroplast] + 0.000776603 starch n=300 repeat units (80 repeat units amylose, 220 repeat units amylopectin, corresponds to maize starch) [chloroplast] + 0.0014294 Triacylglycerol (16:0/18:1(11Z)/16:0) [cytoplasm] + 0.00112675 Triacylglycerol (16:0/18:1(11Z)/18:0) [cytoplasm] + 0.00195085 Triacylglycerol (16:0/18:1(11Z)/18:1(11Z)) [cytoplasm] + 0.00195085 Triacylglycerol (16:0/18:1(11Z)/18:1(9Z)) [cytoplasm] + 0.00277011 Triacylglycerol (16:0/18:1(11Z)/18:3(5Z,9Z,12Z)) [cytoplasm] + 0.0012975 Triacylglycerol (16:0/18:1(11Z)/18:4(5Z,9Z,12Z,15Z)) [cytoplasm] + 0.0014294 Triacylglycerol (16:0/18:1(9Z)/16:0) [cytoplasm] + 0.00112675 Triacylglycerol (16:0/18:1(9Z)/18:0) [cytoplasm] + 0.00195085 Triacylglycerol (16:0/18:1(9Z)/18:1(11Z)) [cytoplasm] + 0.00195085 Triacylglycerol (16:0/18:1(9Z)/18:1(9Z)) [cytoplasm] + 0.00277011 Triacylglycerol (16:0/18:1(9Z)/18:3(5Z,9Z,12Z)) [cytoplasm] + 0.0012975 Triacylglycerol (16:0/18:1(9Z)/18:4(5Z,9Z,12Z,15Z)) [cytoplasm] + 0.00112675 Triacylglycerol (18:0/18:1(9Z)/16:0) [cytoplasm] + 0.000824098 Triacylglycerol (18:0/18:1(9Z)/18:0) [cytoplasm] + 0.0016482 Triacylglycerol (18:0/18:1(9Z)/18:1(11Z)) [cytoplasm] + 0.0016482 Triacylglycerol (18:0/18:1(9Z)/18:1(9Z)) [cytoplasm] + 0.00246745 Triacylglycerol (18:0/18:1(9Z)/18:3(5Z,9Z,12Z)) [cytoplasm] + 0.00125621 Triacylglycerol (18:0/18:1(9Z)/18:4(5Z,9Z,12Z,15Z)) [cytoplasm] + 0.00195085 Triacylglycerol (18:1(11Z)/18:1(11Z)/16:0) [cytoplasm] + 0.0016482 Triacylglycerol (18:1(11Z)/18:1(11Z)/18:0) [cytoplasm] + 0.00247229 Triacylglycerol (18:1(11Z)/18:1(11Z)/18:1(11Z)) [cytoplasm] + 0.00247229 Triacylglycerol (18:1(11Z)/18:1(11Z)/18:1(9Z)) [cytoplasm] + 0.00329155 Triacylglycerol (18:1(11Z)/18:1(11Z)/18:3(5Z,9Z,12Z)) [cytoplasm] + 0.0012591 Triacylglycerol (18:1(11Z)/18:1(11Z)/18:4(5Z,9Z,12Z,15Z)) [cytoplasm] + 0.00195085 Triacylglycerol (18:1(11Z)/18:1(9Z)/16:0) [cytoplasm] + 0.0016482 Triacylglycerol (18:1(11Z)/18:1(9Z)/18:0) [cytoplasm] + 0.00247229 Triacylglycerol (18:1(11Z)/18:1(9Z)/18:1(11Z)) [cytoplasm] + 0.00247229 Triacylglycerol (18:1(11Z)/18:1(9Z)/18:1(9Z)) [cytoplasm] + 0.00329155 Triacylglycerol (18:1(11Z)/18:1(9Z)/18:3(5Z,9Z,12Z)) [cytoplasm] + 0.0012591 Triacylglycerol (18:1(11Z)/18:1(9Z)/18:4(5Z,9Z,12Z,15Z)) [cytoplasm] + 0.00195085 Triacylglycerol (18:1(9Z)/18:1(11Z)/16:0) [cytoplasm] + 0.0016482 Triacylglycerol (18:1(9Z)/18:1(11Z)/18:0) [cytoplasm] + 0.00247229 Triacylglycerol (18:1(9Z)/18:1(11Z)/18:1(11Z)) [cytoplasm] + 0.00247229 Triacylglycerol (18:1(9Z)/18:1(11Z)/18:1(9Z)) [cytoplasm] + 0.00329155 Triacylglycerol (18:1(9Z)/18:1(11Z)/18:3(5Z,9Z,12Z)) [cytoplasm] + 0.0012591 Triacylglycerol (18:1(9Z)/18:1(11Z)/18:4(5Z,9Z,12Z,15Z)) [cytoplasm] + 0.00195085 Triacylglycerol (18:1(9Z)/18:1(9Z)/16:0) [cytoplasm] + 0.0016482 Triacylglycerol (18:1(9Z)/18:1(9Z)/18:0) [cytoplasm] + 0.00247229 Triacylglycerol (18:1(9Z)/18:1(9Z)/18:1(11Z)) [cytoplasm] + 0.00247229 Triacylglycerol (18:1(9Z)/18:1(9Z)/18:1(9Z)) [cytoplasm] + 0.00329155 Triacylglycerol (18:1(9Z)/18:1(9Z)/18:3(5Z,9Z,12Z)) [cytoplasm] + 0.0012591 Triacylglycerol (18:1(9Z)/18:1(9Z)/18:4(5Z,9Z,12Z,15Z)) [cytoplasm] + 0.0613687 L-Threonine [cytoplasm] + 0.0125363 L-Tryptophan [cytoplasm] + 0.00133899 tetradecanoate (n-C14:0) [chloroplast] + 0.0347727 L-Tyrosine [cytoplasm] + 0.0586156 UTP [cytoplasm] + 0.07764 L-Valine [cytoplasm] + 0.000352927 Violaxanthin [thylakoid] + 0.00133899 omega hydroxy tetradecanoate (n-C14:0) [chloroplast] + 0.000302509 Zeaxanthin [thylakoid] + 0.00686689 Phosphatidylcholine (18:2(9Z,12Z)/18:3(5Z,9Z,12Z)) [cytoplasm] + 0.00505587 Phosphatidylcholine (18:1(9Z)/18:2(9Z,12Z)) [cytoplasm] + 0.00448518 Phosphatidylcholine (18:1(9Z)/18:1(9Z)) [cytoplasm] + 0.00452594 Phosphatidylcholine (18:0/18:1(9Z)) [cytoplasm] + 0.00509663 Phosphatidylcholine (18:0/18:2(9Z,12Z)) [cytoplasm] + 0.00633696 Phosphatidylcholine (18:0/18:3(5Z,9Z,12Z)) [cytoplasm] + 0.00448518 Phosphatidylcholine (18:1(11Z)/18:1(9Z)) [cytoplasm] + 0.00505587 Phosphatidylcholine (18:1(11Z)/18:2(9Z,12Z)) [cytoplasm] + 0.0062962 Phosphatidylcholine (18:1(11Z)/18:3(5Z,9Z,12Z)) [cytoplasm] -> 39.24 ADP [cytoplasm] + 39.24 H+ [cytoplasm] + 39.24 Phosphate [cytoplasm]. Biomass (autotrophic), no gene assigned.
- 3.95421e-06 alpha-Carotene [chloroplast] + 0.12616 L-Alanine [cytoplasm] + 7.90842e-07 Antheraxanthin [thylakoid] + 0.0477002 L-Arabinose [cytoplasm] + 0.00083908 L-Arginine [cytoplasm] + 0.0924716 L-Asparagine [cytoplasm] + 0.0924716 L-Aspartate [cytoplasm] + 0.001185 2'-O-all-cis-5,9,12,15-octadecatetraenoyl-sulfoquinovosyldiacylglycerol (2'-18:4(5,9,12,15)/18:1(11Z)/16:0) [cytoplasm] + 0.00974149 2'-O-all-cis-5,9,12,15-octadecatetraenoyl-sulfoquinovosyldiacylglycerol (2'-18:4(5,9,12,15)/18:1(9Z)/16:0) [cytoplasm] + 0.00974149 2'-O-all-cis-5,9,12,15-octadecatetraenoyl-sulfoquinovosyldiacylglycerol (2'-18:4(5,9,12,15)/18:2(9Z,12Z)/16:0) [cytoplasm] + 0.00974149 2'-O-all-cis-5,9,12,15-octadecatetraenoyl-sulfoquinovosyldiacylglycerol (2'-18:4(5,9,12,15)/18:3(9Z,12Z,15Z)/16:0) [cytoplasm] + 0.00974149 2'-O-all-cis-5,9,12-octadecatrienoyl-sulfoquinovosyldiacylglycerol (2'-18:3(5,9,12)/18:1(11Z)/16:0) [cytoplasm] + 0.00763651 2'-O-all-cis-5,9,12-octadecatrienoyl-sulfoquinovosyldiacylglycerol (2'-18:3(5,9,12)/18:1(9Z)/16:0) [cytoplasm] + 0.00672365 2'-O-all-cis-5,9,12-octadecatrienoyl-sulfoquinovosyldiacylglycerol (2'-18:3(5,9,12)/18:2(9Z,12Z)/16:0) [cytoplasm] + 0.00642154 2'-O-all-cis-5,9,12-octadecatrienoyl-sulfoquinovosyldiacylglycerol (2'-18:3(5,9,12)/18:3(9Z,12Z,15Z)/16:0) [cytoplasm] + 38.78 ATP [cytoplasm] + 1.10718e-05 beta-Carotene [thylakoid] + 0.00784283 Chlorophyll a [thylakoid] + 0.0143406 Chlorophyll b [thylakoid] + 0.104206 CTP [cytoplasm] + 0.005 L-Cysteine [cytoplasm] + 0.00217969 dATP [cytoplasm] + 0.00387501 dCTP [cytoplasm] + 0.00532454 Digalactosyldiacylglycerol (1-(9Z)-octadecenoyl,2-hexadecanoyl, 18:1(9Z)/16:0) [chloroplast] + 0.00331352 Digalactosyldiacylglycerol (1-(9Z)-octadecenoyl,2-(7Z)-hexadecenoyl, 18:1(9Z)/16:1(7Z)) [chloroplast] + 0.00331352 Digalactosyldiacylglycerol (1-(9Z)-octadecenoyl,2-(9Z)-hexadecenoyl, 18:1(9Z)/16:1(9Z)) [chloroplast] + 0.00542181 Digalactosyldiacylglycerol (1-(9Z)-octadecenoyl,2-(7Z,10Z)-hexadecadienoyl, 18:1(9Z)/16:2(7Z,10Z)) [chloroplast] + 0.00302144 Digalactosyldiacylglycerol (1-(9Z)-octadecenoyl,2-(4Z,7Z,10Z)-hexadecatrienoyl, 18:1(9Z)/16:3(4Z,7Z,10Z)) [chloroplast] + 0.00302144 Digalactosyldiacylglycerol (1-(9Z)-octadecenoyl,2-(7Z,10Z,13Z)-hexadecatrienoyl, 18:1(9Z)/16:3(7Z,10Z,13Z)) [chloroplast] + 0.00508633 Digalactosyldiacylglycerol (1-(9Z,12Z)-octadecadienoyl,2-hexadecanoyl, 18:2(9Z,12Z)/16:0) [chloroplast] + 0.00307531 Digalactosyldiacylglycerol (1-(9Z,12Z)-octadecadienoyl,2-(7Z)-hexadecenoyl, 18:2(9Z,12Z)/16:1(7Z)) [chloroplast] + 0.00307531 Digalactosyldiacylglycerol (1-(9Z,12Z)-octadecadienoyl,2-(9Z)-hexadecenoyl, 18:2(9Z,12Z)/16:1(9Z)) [chloroplast] + 0.0051836 Digalactosyldiacylglycerol (1-(9Z,12Z)-octadecadienoyl,2-(7Z,10Z)-hexadecadienoyl, 18:2(9Z,12Z)/16:2(7Z,10Z)) [chloroplast] + 0.00278323 Digalactosyldiacylglycerol (1-(9Z,12Z)-octadecadienoyl,2-(4Z,7Z,10Z)-hexadecatrienoyl, 18:2(9Z,12Z)/16:3(4Z,7Z,10Z)) [chloroplast] + 0.00278323 Digalactosyldiacylglycerol (1-(9Z,12Z)-octadecadienoyl,2-(7Z,10Z,13Z)-hexadecatrienoyl, 18:2(9Z,12Z)/16:3(7Z,10Z,13Z)) [chloroplast] + 0.00379423 Digalactosyldiacylglycerol (1-(9Z,12Z,15Z)-octadecatrienoyl,2-hexadecanoyl, 18:3(9Z,12Z,15Z)/16:0) [chloroplast] + 0.00698672 Digalactosyldiacylglycerol (1-(9Z,12Z,15Z)-octadecatrienoyl,2-(7Z,10Z)-hexadecadienoyl, 18:3(9Z,12Z,15Z)/16:2(7Z,10Z)) [chloroplast] + 0.00458635 Digalactosyldiacylglycerol (1-(9Z,12Z,15Z)-octadecatrienoyl,2-(4Z,7Z,10Z)-hexadecatrienoyl, 18:3(9Z,12Z,15Z)/16:3(4Z,7Z,10Z)) [chloroplast] + 0.00458635 Digalactosyldiacylglycerol (1-(9Z,12Z,15Z)-octadecatrienoyl,2-(7Z,10Z,13Z)-hexadecatrienoyl, 18:3(9Z,12Z,15Z)/16:3(7Z,10Z,13Z)) [chloroplast] + 0.00387501 dGTP [cytoplasm] + 0.000201233 diacylglyceryl-N,N,N-trimethylhomoserine (18:1(9Z)/18:2(9Z,12Z)) [cytoplasm] + 0.000403535 diacylglyceryl-N,N,N-trimethylhomoserine (18:1(9Z)/18:3(5Z,9Z,12Z)) [cytoplasm] + 0.000269737 diacylglyceryl-N,N,N-trimethylhomoserine (18:1(9Z)/18:4(5Z,9Z,12Z,15Z)) [cytoplasm] + 7.45306e-05 diacylglyceryl-N,N,N-trimethylhomoserine (18:2(9Z,12Z)/18:1(11Z)) [cytoplasm] + 7.45306e-05 diacylglyceryl-N,N,N-trimethylhomoserine (18:2(9Z,12Z)/18:1(9Z)) [cytoplasm] + 0.00040353 diacylglyceryl-N,N,N-trimethylhomoserine (18:2(9Z,12Z)/18:2(9Z,12Z)) [cytoplasm] + 0.00161842 diacylglyceryl-N,N,N-trimethylhomoserine (18:2(9Z,12Z)/18:3(5Z,9Z,12Z)) [cytoplasm] + 7.5126e-05 diacylglyceryl-N,N,N-trimethylhomoserine (18:2(9Z,12Z)/18:4(5Z,9Z,12Z,15Z)) [cytoplasm] + 0.000336279 diacylglyceryl-N,N,N-trimethylhomoserine (18:3(9Z,12Z,15Z)/18:1(11Z)) [cytoplasm] + 0.000336279 diacylglyceryl-N,N,N-trimethylhomoserine (18:3(9Z,12Z,15Z)/18:1(9Z)) [cytoplasm] + 0.00108183 diacylglyceryl-N,N,N-trimethylhomoserine (18:3(9Z,12Z,15Z)/18:3(5Z,9Z,12Z)) [cytoplasm] + 0.000406767 diacylglyceryl-N,N,N-trimethylhomoserine (18:3(9Z,12Z,15Z)/18:4(5Z,9Z,12Z,15Z)) [cytoplasm] + 0.00217969 dTTP [cytoplasm] + 0.14828 D-Galactose [cytoplasm] + 1.60153 alpha-D-glucose [cytoplasm] + 0.05 L-Glutamine [cytoplasm] + 0.118138 L-Glutamate [cytoplasm] + 0.109042 Glycine [cytoplasm] + 0.104206 GTP [cytoplasm] + 29.89 H2O [cytoplasm] + 0.0186723 L-Histidine [cytoplasm] + 0.0404427 L-Isoleucine [cytoplasm] + 0.0992054 L-Leucine [cytoplasm] + 5.14047e-06 Loroxanthin [thylakoid] + 9.88553e-06 Lutein [thylakoid] + 0.0588631 L-Lysine [cytoplasm] + 0.0313223 D-Mannose [cytoplasm] + 0.0243441 L-Methionine [cytoplasm] + 0.00282844 Monogalactosyldiacylglycerol (1-(9Z)-octadecenoyl,2-hexadecanoyl, 18:1(9Z)/16:0) [chloroplast] + 0.00227148 Monogalactosyldiacylglycerol (1-(9Z)-octadecenoyl,2-(7Z)-hexadecenoyl, 18:1(9Z)/16:1(7Z)) [chloroplast] + 0.00227148 Monogalactosyldiacylglycerol (1-(9Z)-octadecenoyl,2-(9Z)-hexadecenoyl, 18:1(9Z)/16:1(9Z)) [chloroplast] + 0.00406787 Monogalactosyldiacylglycerol (1-(9Z)-octadecenoyl,2-(7Z,10Z)-hexadecadienoyl, 18:1(9Z)/16:2(7Z,10Z)) [chloroplast] + 0.00406787 Monogalactosyldiacylglycerol (1-(9Z)-octadecenoyl,2-(7Z,10Z,13Z)-hexadecatrienoyl, 18:1(9Z)/16:3(7Z,10Z,13Z)) [chloroplast] + 0.00434221 Monogalactosyldiacylglycerol (1-(9Z,12Z)-octadecadienoyl,2-hexadecanoyl, 18:2(9Z,12Z)/16:0) [chloroplast] + 0.00378525 Monogalactosyldiacylglycerol (1-(9Z,12Z)-octadecadienoyl,2-(7Z)-hexadecenoyl, 18:2(9Z,12Z)/16:1(7Z)) [chloroplast] + 0.00378525 Monogalactosyldiacylglycerol (1-(9Z,12Z)-octadecadienoyl,2-(9Z)-hexadecenoyl, 18:2(9Z,12Z)/16:1(9Z)) [chloroplast] + 0.0130651 Monogalactosyldiacylglycerol (1-(9Z,12Z)-octadecadienoyl,2-(7Z,10Z)-hexadecadienoyl, 18:2(9Z,12Z)/16:2(7Z,10Z)) [chloroplast] + 0.00558164 Monogalactosyldiacylglycerol (1-(9Z,12Z)-octadecadienoyl,2-(4Z,7Z,10Z)-hexadecatrienoyl, 18:2(9Z,12Z)/16:3(4Z,7Z,10Z)) [chloroplast] + 0.00558164 Monogalactosyldiacylglycerol (1-(9Z,12Z)-octadecadienoyl,2-(7Z,10Z,13Z)-hexadecatrienoyl, 18:2(9Z,12Z)/16:3(7Z,10Z,13Z)) [chloroplast] + 0.00324254 Monogalactosyldiacylglycerol (1-(9Z,12Z)-octadecadienoyl,2-(4Z,7Z,10Z,13Z)-hexadecatetraenoyl, 18:2(9Z,12Z)/16:4(4Z,7Z,10Z,13Z)) [chloroplast] + 0.00412961 Monogalactosyldiacylglycerol (1-(9Z,12Z,15Z)-octadecatrienoyl,2-hexadecanoyl, 18:3(9Z,12Z,15Z)/16:0) [chloroplast] + 0.0128525 Monogalactosyldiacylglycerol (1-(9Z,12Z,15Z)-octadecatrienoyl,2-(7Z,10Z)-hexadecadienoyl, 18:3(9Z,12Z,15Z)/16:2(7Z,10Z)) [chloroplast] + 0.00536904 Monogalactosyldiacylglycerol (1-(9Z,12Z,15Z)-octadecatrienoyl,2-(4Z,7Z,10Z)-hexadecatrienoyl, 18:3(9Z,12Z,15Z)/16:3(4Z,7Z,10Z)) [chloroplast] + 0.00536904 Monogalactosyldiacylglycerol (1-(9Z,12Z,15Z)-octadecatrienoyl,2-(7Z,10Z,13Z)-hexadecatrienoyl, 18:3(9Z,12Z,15Z)/16:3(7Z,10Z,13Z)) [chloroplast] + 0.0284491 Monogalactosyldiacylglycerol (1-(9Z,12Z,15Z)-octadecatrienoyl,2-(4Z,7Z,10Z,13Z)-hexadecatetraenoyl, 18:3(9Z,12Z,15Z)/16:4(4Z,7Z,10Z,13Z)) [chloroplast] + 4.34963e-06 Neoxanthin [thylakoid] + 0.00191944 1-Phosphatidyl-D-myo-inositol (1-(11Z)-octadecenoyl,2-hexadecanoyl, 18:1(11Z)/16:0) [cytoplasm] + 0.000258387 1-Phosphatidyl-D-myo-inositol (1-(9Z)-octadecenoyl,2-hexadecanoyl, 18:1(9Z)/16:0) [cytoplasm] + 0.0083457 phosphatidylethanolamine (18:0/18:3(5Z,9Z,12Z)) [cytoplasm] + 0.000653357 phosphatidylethanolamine (18:0/18:4(5Z,9Z,12Z,15Z)) [cytoplasm] + 0.00761648 phosphatidylethanolamine (18:1(11Z)/18:3(5Z,9Z,12Z)) [cytoplasm] + 0.000127175 phosphatidylethanolamine (18:1(11Z)/18:4(5Z,9Z,12Z,15Z)) [cytoplasm] + 0.00761648 phosphatidylethanolamine (18:1(9Z)/18:3(5Z,9Z,12Z)) [cytoplasm] + 3.85379e-06 phosphatidylethanolamine (18:1(9Z)/18:4(5Z,9Z,12Z,15Z)) [cytoplasm] + 0.0244184 phosphatidylethanolamine (18:2(9Z,12Z)/18:3(5Z,9Z,12Z)) [cytoplasm] + 0.0130769 Phosphatidylglycerol (1-(11Z)-octadecenoyl,2-hexadecanoyl, 18:1(11Z)/16:0) [chloroplast] + 0.00475924 Phosphatidylglycerol (1-(11Z)-octadecenoyl,2-(3E)-hexadecenoyl, 18:1(11Z)/16:1(3E)) [chloroplast] + 0.0130769 Phosphatidylglycerol (1-(9Z)-octadecenoyl,2-hexadecanoyl, 18:1(9Z)/16:0) [chloroplast] + 0.00475924 Phosphatidylglycerol (1-(9Z)-octadecenoyl,2-(3E)-hexadecenoyl, 18:1(9Z)/16:1(3E)) [chloroplast] + 0.0139328 Phosphatidylglycerol (1-(9Z,12Z)-octadecadienoyl,2-hexadecanoyl, 18:2(9Z,12Z)/16:0) [chloroplast] + 0.00561513 Phosphatidylglycerol (1-(9Z,12Z)-octadecadienoyl,2-(3E)-hexadecenoyl, 18:2(9Z,12Z)/16:1(3E)) [chloroplast] + 0.0122949 Phosphatidylglycerol (1-(9Z,12Z,15Z)-octadecatrienoyl,2-hexadecanoyl, 18:3(9Z,12Z,15Z)/16:0) [chloroplast] + 0.00397714 Phosphatidylglycerol (1-(9Z,12Z,15Z)-octadecatrienoyl,2-(3E)-hexadecenoyl, 18:3(9Z,12Z,15Z)/16:1(3E)) [chloroplast] + 0.043152 L-Phenylalanine [cytoplasm] + 0.0596801 L-Proline [cytoplasm] + 0.0673062 L-Serine [cytoplasm] + 0.00244536 Sulfoquinovosyldiacylglycerol (dihexadecanoyl, n-C16:0) [chloroplast] + 0.00583794 Sulfoquinovosyldiacylglycerol (1-(11Z)-octadecenoyl,2-hexadecanoyl, 18:1(11Z)/16:0) [chloroplast] + 0.00583794 Sulfoquinovosyldiacylglycerol (1-(9Z)-octadecenoyl,2-hexadecanoyl, 18:1(9Z)/16:0) [chloroplast] + 0.00492508 Sulfoquinovosyldiacylglycerol (1-(9Z,12Z)-octadecadienoyl,2-hexadecanoyl, 18:2(9Z,12Z)/16:0) [chloroplast] + 0.00462297 Sulfoquinovosyldiacylglycerol (1-(9Z,12Z,15Z)-octadecatrienoyl,2-hexadecanoyl, 18:3(9Z,12Z,15Z)/16:0) [chloroplast] + 0.103297 starch n=300 repeat units (80 repeat units amylose, 220 repeat units amylopectin, corresponds to maize starch) [chloroplast] + 0.00214061 Triacylglycerol (16:0/18:1(11Z)/16:0) [cytoplasm] + 0.0015328 Triacylglycerol (16:0/18:1(11Z)/18:0) [cytoplasm] + 0.00245778 Triacylglycerol (16:0/18:1(11Z)/18:1(11Z)) [cytoplasm] + 0.00245778 Triacylglycerol (16:0/18:1(11Z)/18:1(9Z)) [cytoplasm] + 0.00520187 Triacylglycerol (16:0/18:1(11Z)/18:3(5Z,9Z,12Z)) [cytoplasm] + 0.0012975 Triacylglycerol (16:0/18:1(11Z)/18:4(5Z,9Z,12Z,15Z)) [cytoplasm] + 0.00214061 Triacylglycerol (16:0/18:1(9Z)/16:0) [cytoplasm] + 0.0015328 Triacylglycerol (16:0/18:1(9Z)/18:0) [cytoplasm] + 0.00245778 Triacylglycerol (16:0/18:1(9Z)/18:1(11Z)) [cytoplasm] + 0.00245778 Triacylglycerol (16:0/18:1(9Z)/18:1(9Z)) [cytoplasm] + 0.00520187 Triacylglycerol (16:0/18:1(9Z)/18:3(5Z,9Z,12Z)) [cytoplasm] + 0.0012975 Triacylglycerol (16:0/18:1(9Z)/18:4(5Z,9Z,12Z,15Z)) [cytoplasm] + 0.0015328 Triacylglycerol (18:0/18:1(9Z)/16:0) [cytoplasm] + 0.000924984 Triacylglycerol (18:0/18:1(9Z)/18:0) [cytoplasm] + 0.00184997 Triacylglycerol (18:0/18:1(9Z)/18:1(11Z)) [cytoplasm] + 0.00184997 Triacylglycerol (18:0/18:1(9Z)/18:1(9Z)) [cytoplasm] + 0.00459406 Triacylglycerol (18:0/18:1(9Z)/18:3(5Z,9Z,12Z)) [cytoplasm] + 0.00125621 Triacylglycerol (18:0/18:1(9Z)/18:4(5Z,9Z,12Z,15Z)) [cytoplasm] + 0.00245778 Triacylglycerol (18:1(11Z)/18:1(11Z)/16:0) [cytoplasm] + 0.00184997 Triacylglycerol (18:1(11Z)/18:1(11Z)/18:0) [cytoplasm] + 0.00277495 Triacylglycerol (18:1(11Z)/18:1(11Z)/18:1(11Z)) [cytoplasm] + 0.00277495 Triacylglycerol (18:1(11Z)/18:1(11Z)/18:1(9Z)) [cytoplasm] + 0.00551905 Triacylglycerol (18:1(11Z)/18:1(11Z)/18:3(5Z,9Z,12Z)) [cytoplasm] + 0.0012591 Triacylglycerol (18:1(11Z)/18:1(11Z)/18:4(5Z,9Z,12Z,15Z)) [cytoplasm] + 0.00245778 Triacylglycerol (18:1(11Z)/18:1(9Z)/16:0) [cytoplasm] + 0.00184997 Triacylglycerol (18:1(11Z)/18:1(9Z)/18:0) [cytoplasm] + 0.00277495 Triacylglycerol (18:1(11Z)/18:1(9Z)/18:1(11Z)) [cytoplasm] + 0.00277495 Triacylglycerol (18:1(11Z)/18:1(9Z)/18:1(9Z)) [cytoplasm] + 0.00551905 Triacylglycerol (18:1(11Z)/18:1(9Z)/18:3(5Z,9Z,12Z)) [cytoplasm] + 0.0012591 Triacylglycerol (18:1(11Z)/18:1(9Z)/18:4(5Z,9Z,12Z,15Z)) [cytoplasm] + 0.00245778 Triacylglycerol (18:1(9Z)/18:1(11Z)/16:0) [cytoplasm] + 0.00184997 Triacylglycerol (18:1(9Z)/18:1(11Z)/18:0) [cytoplasm] + 0.00277495 Triacylglycerol (18:1(9Z)/18:1(11Z)/18:1(11Z)) [cytoplasm] + 0.00277495 Triacylglycerol (18:1(9Z)/18:1(11Z)/18:1(9Z)) [cytoplasm] + 0.00551905 Triacylglycerol (18:1(9Z)/18:1(11Z)/18:3(5Z,9Z,12Z)) [cytoplasm] + 0.0012591 Triacylglycerol (18:1(9Z)/18:1(11Z)/18:4(5Z,9Z,12Z,15Z)) [cytoplasm] + 0.00245778 Triacylglycerol (18:1(9Z)/18:1(9Z)/16:0) [cytoplasm] + 0.00184997 Triacylglycerol (18:1(9Z)/18:1(9Z)/18:0) [cytoplasm] + 0.00277495 Triacylglycerol (18:1(9Z)/18:1(9Z)/18:1(11Z)) [cytoplasm] + 0.00277495 Triacylglycerol (18:1(9Z)/18:1(9Z)/18:1(9Z)) [cytoplasm] + 0.00551905 Triacylglycerol (18:1(9Z)/18:1(9Z)/18:3(5Z,9Z,12Z)) [cytoplasm] + 0.0012591 Triacylglycerol (18:1(9Z)/18:1(9Z)/18:4(5Z,9Z,12Z,15Z)) [cytoplasm] + 0.0566787 L-Threonine [cytoplasm] + 0.002 L-Tryptophan [cytoplasm] + 0.00134 tetradecanoate (n-C14:0) [chloroplast] + 0.0327408 L-Tyrosine [cytoplasm] + 0.0586156 UTP [cytoplasm] + 0.0724739 L-Valine [cytoplasm] + 2.76795e-06 Violaxanthin [thylakoid] + 0.00134 omega hydroxy tetradecanoate (n-C14:0) [chloroplast] + 2.37253e-06 Zeaxanthin [thylakoid] + 0.0105224 Phosphatidylcholine (18:2(9Z,12Z)/18:3(5Z,9Z,12Z)) [cytoplasm] + 0.00667934 Phosphatidylcholine (18:1(9Z)/18:2(9Z,12Z)) [cytoplasm] + 0.00296133 Phosphatidylcholine (18:1(9Z)/18:1(9Z)) [cytoplasm] + 0.0033547 Phosphatidylcholine (18:0/18:1(9Z)) [cytoplasm] + 0.00707271 Phosphatidylcholine (18:0/18:2(9Z,12Z)) [cytoplasm] + 0.0071978 Phosphatidylcholine (18:0/18:3(5Z,9Z,12Z)) [cytoplasm] + 0.00296133 Phosphatidylcholine (18:1(11Z)/18:1(9Z)) [cytoplasm] + 0.00667934 Phosphatidylcholine (18:1(11Z)/18:2(9Z,12Z)) [cytoplasm] + 0.00680443 Phosphatidylcholine (18:1(11Z)/18:3(5Z,9Z,12Z)) [cytoplasm] + 1.0379e-06 Rhodopsin [chloroplast] -> 38.78 ADP [cytoplasm] + 38.78 H+ [cytoplasm] + 38.78 Phosphate [cytoplasm]. Biomass (mixotrophic), no gene assigned. Closed in the default model.